Starch and sucrose metabolism in Cutibacterium acnes HL086PA1
Subsystem of AGORA2 Cutibacterium acnes HL086PA1, a genome-scale metabolic model of Cutibacterium acnes HL086PA1, version 2.01. It holds 17 reactions and 25 genes.

1. 1,4-beta-D-Glucan glucohydrolase, EC 3.2.1.21
   cellobiose + H2O -> 2 D-glucose  (cytosol)
   Genes: HMPREF9591_RS03495 or (HMPREF9591_RS03300 or WP_002517802.1)

2. beta-glucosidase (methyl-alpha-D-glucoside), EC 3.2.1.21
   H2O + alpha-Methyl-D-glucoside <-> D-glucose + methanol  (cytosol)
   Genes: HMPREF9591_RS03495

3. beta-glucosidase, EC 3.2.1.21
   H2O + beta-Methylglucoside <-> D-glucose + methanol  (cytosol)
   Genes: HMPREF9591_RS03495

4. Maltose phosphorylase, EC 2.4.1.8
   Maltose + phosphate <-> beta D-Glucose 1-phosphate + D-glucose  (cytosol)
   Genes: HMPREF9591_RS02910 and HMPREF9591_RS02910

5. alpha,alpha-Trehalose:orthophosphate beta-D-glucosyltransferase, EC 2.4.1.64
   phosphate + Trehalose <-> beta D-Glucose 1-phosphate + D-glucose  (cytosol)
   Genes: HMPREF9591_RS02910 and HMPREF9591_RS02910

6. Sucrose:sucrose 1F-beta-D-fructosyltransferase
   2 Sucrose <-> 1F-beta-D-Fructosylsucrose + D-glucose  (cytosol)
   Genes: WP_002516151.1 or HMPREF9591_RS00080

7. glycogen phosphorylase
   Glycogen + phosphate -> D-Glucose 1-phosphate  (cytosol)
   Genes: HMPREF9591_RS07690 or WP_002548083.1

8. 3 phospho D glyceroyl phosphate alpha D glucose 1 phosphate 6 phosphotransferase
   3-Phospho-D-glyceroyl phosphate + D-Glucose 1-phosphate <-> 3-Phospho-D-glycerate + Alpha-D-Glucose 1,6-bisphosphate  (cytosol)
   Genes: HMPREF9591_RS07630 or WP_015588616.1 or WP_002526097.1

9. alpha,alpha-trehalose-phosphate synthase (UDP-forming), EC 2.4.1.15
   D-Glucose 6-phosphate + UDPglucose -> H+ + alpha,alpha-Trehalose 6-phosphate + UDP  (cytosol)
   Genes: HMPREF9591_RS03640

10. trehalose-phosphatase, EC 3.1.3.12
   H2O + alpha,alpha-Trehalose 6-phosphate -> phosphate + Trehalose  (cytosol)
   Genes: HMPREF9591_RS03635

11. maltose trehalose isomerase, EC 5.4.99.16
   Trehalose <-> Maltose  (cytosol)
   Genes: (HMPREF9591_RS02885 or WP_002526306.1) or (HMPREF9591_RS05315 or WP_002515157.1)

12. Amylomaltase (maltotriose), EC 2.4.1.25
   Maltose + maltotriose -> D-glucose + Maltotetraose  (cytosol)
   Genes: HMPREF9591_RS00090

13. Amylomaltase (maltotetraose), EC 2.4.1.25
   Maltose + Maltotetraose -> D-glucose + maltopentaose  (cytosol)
   Genes: HMPREF9591_RS00090

14. Amylomaltase (maltopentaose), EC 2.4.1.25
   Maltose + maltopentaose -> D-glucose + Maltohexaose  (cytosol)
   Genes: HMPREF9591_RS00090

15. Amylomaltase (maltohexaose), EC 2.4.1.25
   Maltose + Maltohexaose -> D-glucose + maltoheptaose  (cytosol)
   Genes: HMPREF9591_RS00090

16. Alpha-Glucosidase, EC 3.2.1.20
   H2O + Maltose -> 2 D-glucose  (cytosol)
   Genes: (HMPREF9591_RS08165 or HMPREF9591_RS08750 or HMPREF9591_RS08755) or (WP_002535285.1 or HMPREF9591_RS09435)

17. Alpha, Alpha-Trehalase, EC 3.2.1.28
   H2O + Trehalose -> 2 D-glucose  (cytosol)
   Genes: HMPREF9591_RS08160 or WP_002518535.1

Genes: HMPREF9591_RS00090, HMPREF9591_RS03495, HMPREF9591_RS03300, WP_002517802.1, HMPREF9591_RS07630, WP_015588616.1, WP_002526097.1, HMPREF9591_RS07690, WP_002548083.1, HMPREF9591_RS08165, HMPREF9591_RS08750, HMPREF9591_RS08755, WP_002535285.1, HMPREF9591_RS09435, HMPREF9591_RS02910, HMPREF9591_RS02885, WP_002526306.1, HMPREF9591_RS05315, WP_002515157.1, WP_002516151.1, HMPREF9591_RS00080, HMPREF9591_RS03635, HMPREF9591_RS03640, HMPREF9591_RS08160, WP_002518535.1